Path2Models BMID000000142789: Glycerolipid metabolism
Organism: Streptococcus mutans GS-5
9 reactions and 9 genes.
The model assigns no subsystems; reactions are grouped by the KEGG pathway of their KEGG reaction, so a group may be only a fragment of its pathway. Arrows are two-way because the pipeline did not curate directions.

reaction | equation | compartment | EC | gene rule | PMID
MNXR2756_i: ATP:(R)-glycerate 3-phosphotransferase | H(+) + 3-phospho-D-glycerate + ADP <=> D-glycerate + ATP | intracellular | 2.7.1.31 | SMUGS5_05575 | -
MNXR57071_i: UDPglucose:1,2-diacylglycerol 3-D-glucosyltransferase | H(+) + UDP + 3-D-Glucosyl-1,2-diacylglycerol <=> UDP-D-glucose(2-) + 1,2-diacyl-sn-glycerol | intracellular | 2.4.1.157 | SMUGS5_07150 | -
MNXR1417_i: ATP:1,2-diacylglycerol 3-phosphotransferase | H(+) + a 1,2-diacylglycerol-3-phosphate + ADP <=> ATP + 1,2-diacyl-sn-glycerol | intracellular | 2.7.1.107 | SMUGS5_07280 | -
MNXR4097_i: 1,2-diacyl-sn-glycerol 3-phosphate phosphohydrolase | 1,2-diacyl-sn-glycerol + phosphate <=> a 1,2-diacylglycerol-3-phosphate + H2O | intracellular | 3.1.3.4, 3.1.3.81 | SMUGS5_07280 | -
MNXR7806_i: acyl-CoA:1-acyl-sn-glycerol-3-phosphate 2-O-acyltransferase | a 1,2-diacylglycerol-3-phosphate + CoA <=> 1-acyl-sn-glycerol 3-phosphate + acyl-CoA | intracellular | 2.3.1.51 | SMUGS5_02730 | -
MNXR6027_i: acyl-CoA:sn-glycerol-3-phosphate 1-O-acyltransferase | CoA + 1-acyl-sn-glycerol 3-phosphate <=> acyl-CoA + sn-glycerol 3-phosphate(2-) | intracellular | 2.3.1.15 | SMUGS5_00110 or SMUGS5_05370 | -
MNXR2755_i: glycerol:NAD+ 2-oxidoreductase | H(+) + NADH(2-) + glycerone <=> NAD(+) + alditol | intracellular | 1.1.1.1, 1.1.1.14, 1.1.1.287, 1.1.1.6, 1.1.99.22 | SMUGS5_02140 or SMUGS5_05865 | -
MNXR6857_i: glycerol:NADP+ 2-oxidoreductase (glycerone-forming) | H(+) + glycerone + NADPH <=> NADP(+) + alditol | intracellular | 1.1.1.-, 1.1.1.156 | SMUGS5_02140 or SMUGS5_05865 | -
MNXR36039_i: Digalactosyl-diacylglycerol galactohydrolase | 3-[alpha-D-galactosyl-(1->6)-beta-D-galactosyl]-1,2-diacyl-sn-glycerol + H2O <=> D-galactopyranose + 1,2-diacyl-3-beta-D-galactosyl-sn-glycerol | intracellular | 3.2.1.22 | SMUGS5_03905 | -

Genes: SMUGS5_05575, SMUGS5_07150, SMUGS5_02730, SMUGS5_00110, SMUGS5_05370, SMUGS5_02140, SMUGS5_05865, SMUGS5_03905, SMUGS5_07280